molybdenum cofactor biosynthesis in Faecalibacterium sp. UBA1360
Subsystem of 1946503.0 (lanl/friendlyNets), a genome-scale metabolic model of Faecalibacterium sp. UBA1360. It holds 4 reactions and 4 genes.
The model file names no subsystems; reactions are grouped by the subsystem or pathway that their identifiers have in BiGG, VMH, KEGG or MetaCyc, so a group may be only a fragment of its pathway.

- A(H2) + S-Adenosyl-L-methionine + GTP <=> 5'-Deoxyadenosine + an oxidized electron carrier + (8S)-3',8-cyclo-7,8-dihydroguanosine 5'-triphosphate + L-Methionine + H+ in the cytosol. rxn45425_c0 (EC 4.1.99.22), encoded by WP_118527751.1.
- H2O + (8S)-3',8-cyclo-7,8-dihydroguanosine 5'-triphosphate <=> 8-amino-2,12,12-trihydroxy-4,4a,5a,6,9,10,11,11a,12,12a-decahydro-[1,3,2]dioxaphosphinino[4',5':5,6]pyrano[3,2-g]pteridine 2-oxide + PPi in the cytosol. rxn45996_c0 (EC 4.6.1.17), encoded by WP_118527753.1.
- Molybdopterin + ATP <=> PPi + 5'-O-{[({[(5aR,8R,9aR)-2-amino-4-oxo-6-sulfanyl-7-sulfido-3,5,5a,8,9a,10-hexahydro-4H-pyrano[3,2-g]pteridin-8-yl]methoxy}phosphinato)oxy]phosphinato}adenosine in the cytosol. ATP:molybdopterin adenylyltransferase (EC 2.7.7.75), encoded by WP_118527749.1.
- Molybdate + 5'-O-{[({[(5aR,8R,9aR)-2-amino-4-oxo-6-sulfanyl-7-sulfido-3,5,5a,8,9a,10-hexahydro-4H-pyrano[3,2-g]pteridin-8-yl]methoxy}phosphinato)oxy]phosphinato}adenosine + H+ => Mo-molybdopterin + H2O + AMP in the cytosol. adenylyl-molybdopterin:molybdate molybdate transferase (AMP-forming) (EC 2.10.1.1), encoded by WP_118527755.1.